Path2Models BMID000000142596: Phenylalanine, tyrosine and tryptophan biosynthesis
Organism: Haemophilus influenzae (strain R2866)
29 reactions and 18 genes.
The model assigns no subsystems; reactions are grouped by the KEGG pathway of their KEGG reaction, so a group may be only a fragment of its pathway. Arrows are two-way because the pipeline did not curate directions.

1. L-serine hydro-lyase [adding 1-C-(indol-3-yl)glycerol 3-phosphate; L-tryptophan and glyceraldehyde-3-phosphate-forming] (MNXR5139_i), EC 4.2.1.20
   H2O + D-glyceraldehyde 3-phosphate + L-tryptophan zwitterion ⇌ L-serine + (1S,2R)-1-C-(indol-3-yl)glycerol 3-phosphate(2-)  (intracellular)
   Genes: R2866_0959 or R2866_0960

2. (1S,2R)-1-C-(indol-3-yl)glycerol 3-phosphate D-glyceraldehyde-3-phosphate-lyase (MNXR5141_i), EC 4.1.2.8, 4.2.1.20
   indole + D-glyceraldehyde 3-phosphate ⇌ (1S,2R)-1-C-(indol-3-yl)glycerol 3-phosphate(2-)  (intracellular)
   Genes: R2866_0959

3. 1-(2-Carboxyphenylamino)-1-deoxy-D-ribulose-5-phosphate carboxy-lyase(cyclizing) (MNXR3091_i), EC 4.1.1.48
   H(+) + 1-(2-carboxylatophenylamino)-1-deoxy-D-ribulose 5-phosphate(3-) ⇌ CO(2) + H2O + (1S,2R)-1-C-(indol-3-yl)glycerol 3-phosphate(2-)  (intracellular)
   Genes: R2866_1010

4. prephenate hydro-lyase (decarboxylating; phenylpyruvate-forming) (MNXR4404_i), EC 1.3.1.12, 4.2.1.51, 4.2.1.91
   H(+) + prephenate ⇌ CO(2) + H2O + keto-phenylpyruvate  (intracellular)
   Genes: R2866_1256

5. L-arogenate hydro-lyase (decarboxylating; L-phenylalanine-forming) (MNXR8552_i), EC 4.2.1.51, 4.2.1.91
   H(+) + L-arogenate(1-) ⇌ CO(2) + H2O + L-phenylalanine  (intracellular)
   Genes: R2866_1256

6. Prephenate:NAD+ oxidoreductase(decarboxylating) (MNXR4402_i), EC 1.3.1.12, 1.3.1.43, 1.3.1.52
   prephenate + NAD(+) ⇌ NADH(2-) + CO(2) + 3-(4-hydroxyphenyl)pyruvate  (intracellular)
   Genes: R2866_0873

7. L-tyrosine:2-oxoglutarate aminotransferase (MNXR32524_i), EC 2.6.1.1, 2.6.1.5, 2.6.1.57, 2.6.1.9
   2-oxoglutarate + L-tyrosine zwitterion ⇌ 3-(4-hydroxyphenyl)pyruvate + L-glutamate  (intracellular)
   Genes: R2866_0103 or R2866_1235

8. Prephenate:NADP+ oxidoreductase(decarboxylating) (MNXR4403_i), EC 1.3.1.13, 1.3.1.43
   CO(2) + 3-(4-hydroxyphenyl)pyruvate + NADPH ⇌ NADP(+) + prephenate  (intracellular)
   Genes: R2866_0873

9. Shikimate:NADP+ 3-oxidoreductase (MNXR55917_i), EC 1.1.1.25, 1.1.1.282
   H(+) + NADPH + 3-Dehydroshikimate ⇌ NADP(+) + shikimate  (intracellular)
   Genes: R2866_1693 or R2866_1819

10. ATP:shikimate 3-phosphotransferase (MNXR4842_i), EC 2.7.1.71
   H(+) + 3-phosphoshikimate + ADP ⇌ ATP + shikimate  (intracellular)
   Genes: R2866_0381

11. Shikimate:pyrroloquinoline-quinone 3-oxidoreductase (MNXR59365_i), EC 1.1.5.8, 1.1.99.25
   3-Dehydroshikimate + pyrroloquinoline quinol(3-) ⇌ pyrroloquinoline quinone + shikimate  (intracellular)
   Genes: R2866_1693 or R2866_1819

12. shikimate:NAD+ 3-oxidoreductase (MNXR56274_i), EC 1.1.1.-, 1.1.1.25, 1.1.1.282
   H(+) + NADH(2-) + 3-Dehydroshikimate ⇌ shikimate + NAD(+)  (intracellular)
   Genes: R2866_1693 or R2866_1819

13. L-phenylalanine:NAD+ oxidoreductase (deaminating) (MNXR7121_i), EC 1.4.1.20, 1.4.1.9
   H2O + NAD(+) + L-phenylalanine ⇌ H(+) + NADH(2-) + NH4(+) + keto-phenylpyruvate  (intracellular)
   Genes: R2866_0103 or R2866_1235

14. chorismate pyruvate-lyase (amino-accepting; anthranilate-forming) (MNXR729_i), EC 4.1.3.27
   H(+) + anthranilate + H2O + pyruvate ⇌ NH4(+) + chorismate(2-)  (intracellular)
   Genes: R2866_1013 or R2866_1014

15. 5-O-(1-Carboxyvinyl)-3-phosphoshikimate phosphate-lyase (chorismate-forming) (MNXR1160_i), EC 4.2.3.5
   chorismate(2-) + phosphate ⇌ 5-O-(1-carboxylatovinyl)-3-phosphonatoshikimate  (intracellular)
   Genes: R2866_0392

16. Phosphoenolpyruvate:3-phosphoshikimate 5-O-(1-carboxyvinyl)-transferase (MNXR4464_i), EC 2.5.1.19
   3-phosphoshikimate + phosphoenolpyruvate ⇌ 5-O-(1-carboxylatovinyl)-3-phosphonatoshikimate + phosphate  (intracellular)
   Genes: R2866_1122

17. Chorismate pyruvate-lyase (amino-accepting) (MNXR32743_i), EC 4.1.3.27
   H(+) + anthranilate + pyruvate + L-glutamate ⇌ chorismate(2-) + L-glutamine zwitterion  (intracellular)
   Genes: R2866_1013 or R2866_1014

18. Chorismate pyruvatemutase (MNXR1159_i), EC 5.4.99.5
   chorismate(2-) ⇌ prephenate  (intracellular)
   Genes: R2866_0873 or R2866_1256

19. L-Phenylalanine:oxygen oxidoreductase (deaminating) (MNXR10200_i), EC 1.4.3.2
   H2O + dioxygen + L-phenylalanine ⇌ NH4(+) + keto-phenylpyruvate + hydrogen peroxide  (intracellular)
   Genes: R2866_0103 or R2866_1235

20. L-Tyrosine:oxygen oxidoreductase (deaminating) (MNXR14134_i), EC 1.4.3.2
   H(+) + H2O + dioxygen + L-tyrosine zwitterion ⇌ H(+) + NH4(+) + 3-(4-hydroxyphenyl)pyruvate + hydrogen peroxide  (intracellular)
   Genes: R2866_0103 or R2866_1235

21. L-tyrosine:pyruvate aminotransferase (MNXR18726_i), EC 2.6.1.58
   pyruvate + L-tyrosine zwitterion ⇌ 3-(4-hydroxyphenyl)pyruvate + L-alanine zwitterion  (intracellular)
   Genes: R2866_0103 or R2866_1235

22. L-phenylalanine:pyruvate aminotransferase (MNXR8072_i), EC 2.6.1.58
   pyruvate + L-phenylalanine ⇌ keto-phenylpyruvate + L-alanine zwitterion  (intracellular)
   Genes: R2866_0103 or R2866_1235

23. L-Phenylalanine:2-oxoglutarate aminotransferase (MNXR32168_i), EC 2.6.1.1, 2.6.1.24, 2.6.1.42, 2.6.1.5, 2.6.1.57, 2.6.1.58, 2.6.1.60, 2.6.1.7, 2.6.1.9
   2-oxoglutarate + L-phenylalanine ⇌ keto-phenylpyruvate + L-glutamate  (intracellular)
   Genes: R2866_0103 or R2866_1235

24. L-serine hydro-lyase (adding indole; L-tryptophan-forming) (MNXR5140_i), EC 4.2.1.122, 4.2.1.20
   H2O + L-tryptophan zwitterion ⇌ indole + L-serine  (intracellular)
   Genes: R2866_0960 or R2866_0959

25. Phosphoenolpyruvate:D-erythrose-4-phosphate C-(1-carboxyvinyl)transferase (phosphate hydrolysing, 2-carboxy-2-oxoethyl-forming) (MNXR1486_i), EC 2.5.1.54, 4.1.2.15
   H2O + D-erythrose 4-phosphate(2-) + phosphoenolpyruvate ⇌ 7-phospho-2-dehydro-3-deoxy-D-arabino-heptonate + phosphate  (intracellular)
   Genes: R2866_1080

26. 2-Dehydro-3-deoxy-D-arabino-heptonate 7-phosphate phosphate-lyase (cyclyzing) (MNXR1594_i), EC 4.2.3.4, 4.6.1.3
   (-)-3-dehydroquinate + phosphate ⇌ 7-phospho-2-dehydro-3-deoxy-D-arabino-heptonate  (intracellular)
   Genes: R2866_0380

27. N-(5-Phospho-D-ribosyl)anthranilate:pyrophosphate phosphoribosyl-transferase (MNXR55047_i), EC 2.4.2.18
   anthranilate + 5-phosphoribosyl diphosphate ⇌ diphosphate(3-) + N-(5-phosphonato-beta-D-ribosyl)anthranilate  (intracellular)
   Genes: R2866_1011

28. N-(5-Phospho-beta-D-ribosyl)anthranilate ketol-isomerase (MNXR4422_i), EC 5.3.1.24
   N-(5-phosphonato-beta-D-ribosyl)anthranilate ⇌ 1-(2-carboxylatophenylamino)-1-deoxy-D-ribulose 5-phosphate(3-)  (intracellular)
   Genes: R2866_1010

29. 3-Dehydroquinate hydro-lyase (MNXR55233_i), EC 4.2.1.10
   H2O + 3-Dehydroshikimate ⇌ (-)-3-dehydroquinate  (intracellular)
   Genes: R2866_1412